Alanine and aspartate metabolism in Bacteroides nov ERR1022456
Subsystem of AGORA2 Bacteroides nov ERR1022456, a genome-scale metabolic model of Bacteroides nov ERR1022456, version 2.01. It holds 8 reactions and 11 genes.

1. Alanine dehydrogenase (EC 1.4.1.1)
   L-alanine + H2O + NAD+ <=> H+ + NADH + Ammonium + Pyruvate  (cytosol)
   Genes: ERR1022456.contigs.RAST.CDS.1685

2. Alanine Racemase, EC 5.1.1.1
   L-alanine <=> D-alanine  (cytosol)
   Genes: ERR1022456.contigs.RAST.CDS.590

3. D-alanine--D-alanine ligase (EC 6.3.2.4)
   2 D-alanine + ATP => ADP + D-Alanyl-D-alanine + H+ + phosphate  (cytosol)

4. Argininosuccinate Synthase, EC 6.3.4.5
   L-aspartate + ATP + L-citrulline => AMP + N(omega)-(L-Arginino)succinate + H+ + Diphosphate  (cytosol)
   Genes: ERR1022456.contigs.RAST.CDS.1363

5. Argininosuccinate Lyase, EC 4.3.2.1
   N(omega)-(L-Arginino)succinate <=> L-arginine + Fumarate  (cytosol)
   Genes: ERR1022456.contigs.RAST.CDS.1355

6. Asparagine Synthase (Glutamine-Hydrolysing), EC 6.3.5.4
   L-aspartate + ATP + L-glutamine + H2O => AMP + L-asparagine + L-glutamate + H+ + Diphosphate  (cytosol)
   Genes: ERR1022456.contigs.RAST.CDS.3396 or ERR1022456.contigs.RAST.CDS.3322

7. Aspartate Transaminase, EC 2.6.1.1
   2-Oxoglutarate + L-aspartate <=> L-glutamate + Oxaloacetate  (cytosol)
   Genes: ERR1022456.contigs.RAST.CDS.1651 or ERR1022456.contigs.RAST.CDS.3971 or ERR1022456.contigs.RAST.CDS.1619 or ERR1022456.contigs.RAST.CDS.792

8. asparagine synthetase, EC 6.3.1.1
   L-aspartate + ATP + Ammonium => AMP + L-asparagine + H+ + Diphosphate  (cytosol)
   Genes: ERR1022456.contigs.RAST.CDS.3865

Genes: ERR1022456.contigs.RAST.CDS.1685, ERR1022456.contigs.RAST.CDS.590, ERR1022456.contigs.RAST.CDS.1355, ERR1022456.contigs.RAST.CDS.1363, ERR1022456.contigs.RAST.CDS.3396, ERR1022456.contigs.RAST.CDS.3322, ERR1022456.contigs.RAST.CDS.3865, ERR1022456.contigs.RAST.CDS.1651, ERR1022456.contigs.RAST.CDS.3971, ERR1022456.contigs.RAST.CDS.1619, ERR1022456.contigs.RAST.CDS.792